# Cardiolipin Biosynthesis CL(i-12:0/a-15:0/a-17:0/23:0) (SMP0362640)

Organism: Homo sapiens
Category: Metabolite Pathway / Metabolic

## Summary
Cardiolipin (CL) is an important component of the inner mitochondrial membrane where it constitutes about 20% of the total lipid composition. It is essential for the optimal function of numerous enzymes that are involved in mitochondrial energy metabolism (Wikipedia). Cardiolipin biosynthesis occurs mainly in the mitochondria, but there also exists an alternative synthesis route for CDP-diacylglycerol that takes place in the endoplasmic reticulum. This second route may supplement this pathway. All membrane-localized enzymes are coloured dark green in the image. First, dihydroxyacetone phosphate (or glycerone phosphate) from glycolysis is used by the cytosolic enzyme glycerol-3-phosphate dehydrogenase [NAD(+)] to synthesize sn-glycerol 3-phosphate. Second, the mitochondrial outer membrane enzyme glycerol-3-phosphate acyltransferase esterifies an acyl-group to the sn-1 position of sn-glycerol 3-phosphate to form 1-acyl-sn-glycerol 3-phosphate (lysophosphatidic acid or LPA). Third, the enzyme 1-acyl-sn-glycerol-3-phosphate acyltransferase converts LPA into phosphatidic acid (PA or 1,2-diacyl-sn-glycerol 3-phosphate) by esterifying an acyl-group to the sn-2 position of the glycerol backbone. PA is then transferred to the inner mitochondrial membrane to continue cardiolipin synthesis. Fourth, magnesium-dependent phosphatidate cytidylyltransferase catalyzes the conversion of PA into CDP-diacylglycerol. Fifth, CDP-diacylglycerol--glycerol-3-phosphate 3-phosphatidyltransferase synthesizes phosphatidylglycerophosphate (PGP). Sixth, phosphatidylglycerophosphatase and protein-tyrosine phosphatase dephosphorylates PGP to form phosphatidylglycerol (PG). Last, cardiolipin synthase catalyzes the synthesis of cardiolipin by transferring a phosphatidyl group from a second CDP-diacylglycerol to PG. It requires a divalent metal cation cofactor.

## Reactions among these elements
1. Dihydroxyacetone phosphate + NADH => Glycerol 3-phosphate + NAD; enzyme: Glycerol-3-phosphate dehydrogenase [NAD(+)], cytoplasmic (GPD1)
2. Isododecanoyl-CoA + Glycerol 3-phosphate => Coenzyme A + LysoPA(i-12:0/0:0); enzyme: Glycerol-3-phosphate acyltransferase (GPAM)
3. LysoPA(i-12:0/0:0) + Anteisopentadecanoyl-CoA => PA(i-12:0/a-15:0) + Coenzyme A; enzyme: 1-Acyl-sn-glycerol-3-phosphate acyltransferase epsilon (AGPAT5)
4. Cytidine triphosphate + PA(i-12:0/a-15:0) => Pyrophosphate + CDP-DG(i-12:0/a-15:0); enzyme: Phosphatidate cytidylyltransferase 2 (CDS2)
5. CDP-DG(i-12:0/a-15:0) + Glycerol 3-phosphate => PGP(i-12:0/a-15:0) + Cytidine monophosphate; enzyme: CDP-diacylglycerol--glycerol-3-phosphate 3-phosphatidyltransferase, mitochondrial (PGS1)

## Proteins
Glycerol-3-phosphate dehydrogenase [NAD(+)], cytoplasmic (GPD1, P21695); 1-Acyl-sn-glycerol-3-phosphate acyltransferase epsilon (AGPAT5, Q9NUQ2); Phosphatidate cytidylyltransferase 2 (CDS2, O95674); CDP-diacylglycerol--glycerol-3-phosphate 3-phosphatidyltransferase, mitochondrial (PGS1, Q32NB8); Phosphatidylglycerophosphatase and protein-tyrosine phosphatase 1 (PTPMT1, Q8WUK0); Cardiolipin synthase (CRLS1, Q9UJA2); Glycerol-3-phosphate acyltransferase

## Genes in the diagram
GPAM

## Metabolites
Anteisopentadecanoyl-CoA; CDP-DG(i-12:0/a-15:0); Coenzyme A; Cytidine monophosphate; Cytidine triphosphate; Dihydroxyacetone phosphate; Glycerol 3-phosphate; Hydrogen Ion; Isododecanoyl-CoA; LysoPA(i-12:0/0:0); NAD; NADH; PA(i-12:0/a-15:0); PG(16:0/16:0); PGP(i-12:0/a-15:0); Phosphate; Pyrophosphate; Water

## References
PMID 16678169, PMID 21173190, PMID 22409430, PMID 16460752, PMID 24549054, PMID 7772607, PMID 14702039, PMID 17974005